Cardiolipin Biosynthesis CL(16:0/16:0/18:1(9Z)/20:0) (SMP0083401, PW084419)

Organism: Caenorhabditis elegans
Category: Metabolic

Reactions and transport:
1. NADH + Dihydroxyacetone phosphate + Hydrogen Ion => NAD + Glycerol 3-phosphate; catalyst: Glycerol-3-phosphate dehydrogenase [NAD(+)], cytoplasmic (gpdh-2)
2. Palmityl-CoA + Glycerol 3-phosphate => Coenzyme A + LPA(16:0/0:0); catalyst: Probable glycerol-3-phosphate acyltransferase, mitochondrial (acl-6)
3. Palmityl-CoA + LPA(16:0/0:0) => Coenzyme A + PA(16:0/16:0); catalyst: Putative 1-acyl-sn-glycerol-3-phosphate acyltransferase acl-1 (acl-1)
4. Transport: PA(16:0/16:0) [Mitochondrial Outer Membrane] => PA(16:0/16:0) [Mitochondrial Inner Membrane]
5. Cytidine triphosphate + PA(16:0/16:0) => Pyrophosphate + CDP-DG(16:0/16:0); catalyst: Phosphatidate cytidylyltransferase (cdgs-1); EC 2.7.7.41
6. Glycerol 3-phosphate + CDP-DG(16:0/16:0) => Cytidine monophosphate + PGP(16:0/16:0); catalyst: CDP-diacylglycerol--glycerol-3-phosphate 3-phosphatidyltransferase (pgs-1); EC 2.7.8.5
7. Water + PGP(16:0/16:0) => PG(16:0/16:0) + Phosphate; catalyst: Uncharacterized protein (F13D11.3)
8. PG(16:0/16:0) + CDP-DG(18:1(9Z)/20:0) => Cytidine monophosphate + CL(16:0/16:0/18:1(9Z)/20:0); catalyst: Probable cardiolipin synthase (CMP-forming) (crls-1)

Linked pathways:
Glycolysis via Dihydroxyacetone phosphate

Proteins:
Probable glycerol-3-phosphate dehydrogenase 2 (gpdh-2, P34517); Probable cardiolipin synthase (CMP-forming) (crls-1, O01916); Uncharacterized protein (F13D11.3, Q19388); CDP-diacylglycerol--glycerol-3-phosphate 3-phosphatidyltransferase (pgs-1, Q9BL79); Phosphatidate cytidylyltransferase (cdgs-1, P53439); Putative 1-acyl-sn-glycerol-3-phosphate acyltransferase acl-1 (acl-1, Q93841); Probable glycerol-3-phosphate acyltransferase, mitochondrial (acl-6, Q22949)

Metabolites:
CDP-DG(16:0/16:0); CDP-DG(18:1(9Z)/20:0); CL(16:0/16:0/18:1(9Z)/20:0); Coenzyme A; Cytidine monophosphate; Cytidine triphosphate; Dihydroxyacetone phosphate; Glycerol 3-phosphate; Hydrogen Ion; LPA(16:0/0:0); NAD; NADH; PA(16:0/16:0); PG(16:0/16:0); PGP(16:0/16:0); Palmityl-CoA; Phosphate; Pyrophosphate; Water

Description:
Cardiolipin (CL) is an important component of the inner mitochondrial membrane where it constitutes about 20% of the total lipid composition. It is essential for the optimal function of numerous enzymes that are involved in mitochondrial energy metabolism (Wikipedia). Cardiolipin biosynthesis occurs mainly in the mitochondria, but there also exists an alternative synthesis route for CDP-diacylglycerol that takes place in the endoplasmic reticulum. This second route may supplement this pathway. All membrane-localized enzymes are coloured dark green in the image. First, dihydroxyacetone phosphate (or glycerone phosphate) from glycolysis is used by the cytosolic enzyme glycerol-3-phosphate dehydrogenase [NAD(+)] to synthesize sn-glycerol 3-phosphate. Second, the mitochondrial outer membrane enzyme glycerol-3-phosphate acyltransferase esterifies an acyl-group to the sn-1 position of sn-glycerol 3-phosphate to form 1-acyl-sn-glycerol 3-phosphate (lysophosphatidic acid or LPA). Third, the enzyme 1-acyl-sn-glycerol-3-phosphate acyltransferase converts LPA into phosphatidic acid (PA or 1,2-diacyl-sn-glycerol 3-phosphate) by esterifying an acyl-group to the sn-2 position of the glycerol backbone. PA is then transferred to the inner mitochondrial membrane to continue cardiolipin synthesis. Fourth, magnesium-dependent phosphatidate cytidylyltransferase catalyzes the conversion of PA into CDP-diacylglycerol. Fifth, CDP-diacylglycerol--glycerol-3-phosphate 3-phosphatidyltransferase synthesizes phosphatidylglycerophosphate (PGP). Sixth, phosphatidylglycerophosphatase and protein-tyrosine phosphatase dephosphorylates PGP to form phosphatidylglycerol (PG). Last, cardiolipin synthase catalyzes the synthesis of cardiolipin by transferring a phosphatidyl group from a second CDP-diacylglycerol to PG.